One subsystem of iAO358 (areias03/tmCOM), a genome-scale metabolic model of an organism or community that the file does not name: 16 reactions.

- glycerone phosphate + H(+) + NADPH ⇌ glycerol 3-phosphate + NADP(+) in the cytoplasm. gpdA, no gene assigned.
- glycerol 3-phosphate + CDP-diacylglycerol ⇌ CMP + 3-phosphatidylglycerol 1-phosphate in the cytoplasm. pgsA, no gene assigned.
- 3-phosphatidylglycerol 1-phosphate + H2O → phosphate + phosphatidylglycerol in the cytoplasm. unk, no gene assigned.
- 2 phosphatidylglycerol ⇌ glycerol + cardiolipin in the cytoplasm. clsB, no gene assigned.
- 2 phosphatidylglycerol ⇌ glycerol + cardiolipin in the cytoplasm. clsA, no gene assigned.
- ATP + glycerol → glycerol 3-phosphate + ADP in the cytoplasm. glpK, no gene assigned.
- glycerol 3-phosphate + CDP-acylglycerol ⇌ CMP + lysophosphatidylglycerol 1-phosphate in the cytoplasm. pgsA, no gene assigned.
- lysophosphatidylglycerol 1-phosphate + H2O → lysophosphatidylglycerol + phosphate in the cytoplasm. unk, no gene assigned.
- glycerol 3-phosphate + 0.0913 myristoyl-[acp] + 0.1341 11,12-methylene-octadecanoyl-[acp] + 0.027 hexadecenoyl-[acp] + 0.2941 hexadecanoyl-[acp] + 0.0116 octadecanoyl-[acp] + 0.0061 tetradecenoyl-[acp] + 0.4359 octadecenoyl-[acp] → acylglycerol 3-phosphate + acyl-carrier protein in the cytoplasm. unk, no gene assigned.
- acylglycerol 3-phosphate + CTP ⇌ diphosphate + CDP-acylglycerol in the cytoplasm. cdsA, no gene assigned.
- glycerol 3-phosphate + 0.1825 myristoyl-[acp] + 0.2682 11,12-methylene-octadecanoyl-[acp] + 0.0539 hexadecenoyl-[acp] + 0.5883 hexadecanoyl-[acp] + 0.0231 octadecanoyl-[acp] + 0.0121 tetradecenoyl-[acp] + 0.8718 octadecenoyl-[acp] → 2 acyl-carrier protein + diacylglycerol 3-phosphate in the cytoplasm. unk, no gene assigned.
- diacylglycerol 3-phosphate + CTP ⇌ diphosphate + CDP-diacylglycerol in the cytoplasm. cdsA, no gene assigned.
- H2O + diacylglycerol 3-phosphate → diacylglycerol + phosphate in the cytoplasm. unk, no gene assigned.
- ATP + diacylglycerol → ADP + diacylglycerol 3-phosphate in the cytoplasm. dgkA, no gene assigned.
- diacylglycerol + UDP-glucose → monoglucosyl diacylglycerol + UDP in the cytoplasm. unk, no gene assigned.
- monoglucosyl diacylglycerol + UDP-glucose → diglucosyl diacylglycerol + UDP in the cytoplasm. unk, no gene assigned.

Subsystem: Phospholipids